Purine metabolism in Firmicutes bacterium CAG:341
Subsystem of 1263019.0 (lanl/friendlyNets), a genome-scale metabolic model of Firmicutes bacterium CAG:341. It holds 48 reactions and 28 genes.
The model file names no subsystems; reactions are grouped by the subsystem or pathway that their identifiers have in BiGG, VMH, KEGG or MetaCyc, so a group may be only a fragment of its pathway.

reaction | equation | compartment | EC | gene rule | PMID
rxn01358_c0: inosine:phosphate alpha-D-ribosyltransferase | Phosphate + Inosine <=> Ribose 1-phosphate + HYXN | cytosol | 2.4.2.1, 2.4.2.15 | CDD64390.1 | -
rxn00836_c0: IMP:diphosphate phospho-D-ribosyltransferase | PRPP + HYXN => IMP + PPi + H+ | cytosol | 2.4.2.8 | CDD63204.1 | -
rxn00838_c0: IMP:L-aspartate ligase (GDP-forming) | GTP + L-Aspartate + IMP => Phosphate + GDP + 2 H+ + Adenylosuccinate | cytosol | 6.3.4.4 | CDD63175.1 | -
rxn00800_c0: N6-(1,2-dicarboxyethyl)AMP AMP-lyase (fumarate-forming) | Adenylosuccinate <=> Fumarate + AMP | cytosol | 4.3.2.2 | CDD64955.1 or CDD64955.1 | -
rxn03136_c0: 1-(5'-Phosphoribosyl)-5-amino-4-(N-succinocarboxamide)-imidazole AMP-lyase | SAICAR <=> H+ + Fumarate + AICAR | cytosol | 4.3.2.2 | CDD64955.1 | -
rxn03039_c0: 1-(5'-Phosphoribosyl)-5-amino-4-imidazolecarboxamide:pyrophosphate phosphoribosyltransferase | AICAR + PPi + H+ <=> 5-Amino-4-imidazolecarboxyamide + PRPP | cytosol | 2.4.2.7 | CDD63105.1 | -
rxn00139_c0: AMP:diphosphate phospho-D-ribosyltransferase | Adenine + PRPP => PPi + AMP + H+ | cytosol | 2.4.2.7, 2.4.2.8 | CDD63105.1 | -
rxn00790_c0: 5-phosphoribosylamine:diphosphate phospho-alpha-D-ribosyltransferase (glutamate-amidating) | H2O + L-Glutamine + PRPP => 5-Phosphoribosylamine + PPi + L-Glutamate + H+ | cytosol | 2.4.2.14 | CDD63790.1 | -
rxn02895_c0: 5-Phospho-D-ribosylamine:glycine ligase (ADP-forming) | ATP + Glycine + 5-Phosphoribosylamine => ADP + Phosphate + H+ + GAR | cytosol | 6.3.4.13 | CDD64072.1 | -
rxn03004_c0: 10-Formyltetrahydrofolate:5'-phosphoribosylglycinamide formyltransferase | 10-Formyltetrahydrofolate + GAR <=> H+ + Tetrahydrofolate + N-Formyl-GAR | cytosol | 2.1.2.2 | CDD64076.1 | -
rxn03137_c0: 10-Formyltetrahydrofolate:5'-phosphoribosyl-5-amino-4-imidazolecarboxamide formyltransferase | 10-Formyltetrahydrofolate + AICAR <=> Tetrahydrofolate + FAICAR | cytosol | 2.1.2.3 | CDD63728.1 | -
rxn00832_c0: IMP 1,2-hydrolase (decyclizing) | H2O + IMP <=> FAICAR | cytosol | 2.1.2.3, 3.5.4.10 | CDD64073.1 | -
rxn03084_c0: 5'-Phosphoribosylformylglycinamide:L-glutamine amido-ligase (ADP-forming) | H2O + ATP + L-Glutamine + N-Formyl-GAR => ADP + Phosphate + L-Glutamate + H+ + 5'-Phosphoribosylformylglycinamidine | cytosol | 6.3.5.3 | CDD64906.1 and CDD64906.1 | -
rxn02937_c0: 2-(Formamido)-N1-(5-phosphoribosyl)acetamidine cyclo-ligase (ADP-forming) | 5'-Phosphoribosylformylglycinamidine + ATP => AIR + ADP + Phosphate + H+ | cytosol | 6.3.3.1 | CDD64078.1 | -
rxn00915_c0: GMP:diphosphate 5-phospho-alpha-D-ribosyltransferase | PRPP + Guanine => PPi + H+ + GMP | cytosol | 2.4.2.22, 2.4.2.7, 2.4.2.8 | CDD63204.1 | -
rxn00239_c0: ATP:GMP phosphotransferase | ATP + H+ + GMP <=> ADP + GDP | cytosol | 2.7.4.8 | CDD62877.1 | -
rxn01544_c0: XMP:pyrophosphate phosphoribosyltransferase | XAN + PRPP => PPi + H+ + XMP | cytosol | 2.4.2.22, 2.4.2.8 | CDD64596.1 | -
rxn00917_c0: Xanthosine-5'-phosphate:L-glutamine amido-ligase (AMP-forming) | H2O + ATP + L-Glutamine + XMP => GMP + PPi + AMP + L-Glutamate + 3 H+ | cytosol | 6.3.5.2 | CDD64272.1 or CDD64272.1 | -
rxn00834_c0: IMP:NAD+ oxidoreductase | H2O + NAD + IMP <=> NADH + H+ + XMP | cytosol | 1.1.1.205 | CDD65610.1 | -
rxn01985_c0: Deoxyinosine:orthophosphate ribosyltransferase | Deoxyinosine + Phosphate <=> HYXN + deoxyribose-1-phosphate | cytosol | 2.4.2.1, 2.4.2.4 | CDD64390.1 | -
rxn01859_c0: Deoxyadenosine:orthophosphate ribosyltransferase | Deoxyadenosine + Phosphate <=> Adenine + deoxyribose-1-phosphate | cytosol | 2.4.2.1 | CDD64390.1 | -
rxn01138_c0: Adenosine:phosphate alpha-D-ribosyltransferase | Adenosine + Phosphate <=> Adenine + Ribose 1-phosphate | cytosol | 2.4.2.1 | CDD64390.1 | -
rxn01548_c0: guanosine:phosphate alpha-D-ribosyltransferase | Guanosine + Phosphate <=> Guanine + Ribose 1-phosphate | cytosol | 2.4.2.1, 2.4.2.15 | CDD64390.1 | -
rxn01446_c0: Deoxyguanosine:orthophosphate ribosyltransferase | Deoxyguanosine + Phosphate <=> Guanine + deoxyribose-1-phosphate | cytosol | 2.4.2.1, 2.4.2.4 | CDD64390.1 | -
rxn01649_c0: Xanthosine:orthophosphate ribosyltransferase | Xanthosine + Phosphate <=> XAN + Ribose 1-phosphate | cytosol | 2.4.2.-, 2.4.2.1 | CDD64390.1 | -
rxn01962_c0: XTP pyrophosphohydrolase | XTP + H2O => XMP + PPi + 2 H+ | cytosol | 3.6.1.-, 3.6.1.19, 3.6.1.66 | CDD64055.1 | -
rxn00242_c0: guanosine-3',5'-bis(diphosphate) 3'-diphosphohydrolase | Guanosine 3',5'-bis(diphosphate) + H2O => GDP + PPi | cytosol | 3.1.7.2 | CDD63980.1 | -
rxn00514_c0: Inosine 5'-triphosphate pyrophosphohydrolase | ITP + H2O => PPi + 2 H+ + IMP | cytosol | 3.6.1.-, 3.6.1.19, 3.6.1.8 | CDD64055.1 | -
rxn00097_c0: ATP:AMP phosphotransferase | ATP + AMP + H+ <=> 2 ADP | cytosol | 2.7.4.3 | CDD64296.1 | -
rxn05234_c0: 2'-Deoxyguanosine 5'-triphosphate:oxydized-thioredoxin 2'-oxidoreductase | GTP + trdrd => H2O + dGTP + trdox | cytosol | 1.17.4.2 | CDD62978.1 | -
rxn01354_c0: dGTP:pyruvate 2-O-phosphotransferase | dGTP + Pyruvate <=> dGDP + Phosphoenolpyruvate + H+ | cytosol | 2.7.1.40 | CDD63290.1 | -
rxn00840_c0: dATP:pyruvate 2-O-phosphotransferase | Pyruvate + dATP <=> Phosphoenolpyruvate + H+ + dADP | cytosol | 2.7.1.40 | CDD63290.1 | -
rxn01127_c0: ATP:dAMP phosphotransferase | dAMP + ATP + H+ <=> ADP + dADP | cytosol | 2.7.4.11, 2.7.4.3 | CDD64296.1 | -
rxn01509_c0: ATP:(d)GMP phosphotransferase | dGMP + ATP + H+ <=> ADP + dGDP | cytosol | 2.7.4.12, 2.7.4.8 | CDD62877.1 | -
rxn01351_c0: 2'-Deoxyguanosine 5'-triphosphate diphosphohydrolase | H2O + dGTP => PPi + 2 H+ + dGMP | cytosol | 3.6.1.-, 3.6.1.19 | CDD63967.1 | -
rxn05115_c0: 5-carboxyamino-1-(5-phospho-D-ribosyl)imidazole carboxymutase | 5-phosphoribosyl-5-carboxyaminoimidazole <=> 5'-Phosphoribosyl-4-carboxy-5-aminoimidazole | cytosol | 5.4.99.18 | CDD64080.1 | -
rxn03147_c0: 1-(5-Phosphoribosyl)-5-amino-4-carboxyimidazole:L-aspartate ligase (ADP-forming) | 5'-Phosphoribosyl-4-carboxy-5-aminoimidazole + ATP + L-Aspartate => SAICAR + ADP + Phosphate + H+ | cytosol | 6.3.2.6 | CDD64951.1 | -
rxn00775_c0: ADPribose ribophosphohydrolase | ADPribose + H2O => AMP + 2 H+ + ribose-5-phosphate | cytosol | 3.6.1.-, 3.6.1.13, 3.6.1.21 | CDD65363.1 or CDD64556.1 | -
rxn00304_c0: GTP:pyruvate 2-O-phosphotransferase | Pyruvate + GTP => GDP + Phosphoenolpyruvate + H+ | cytosol | 2.7.1.40 | CDD63290.1 | -
rxn00303_c0: ATP:GTP 3'-diphosphotransferase | ATP + GTP => Guanosine 5'-triphosphate,3'-diphosphate + AMP + 2 H+ | cytosol | 2.7.6.5 | CDD63980.1 | -
rxn00241_c0: GTP phosphohydrolase (vesicle-releasing) | H2O + GTP => Phosphate + GDP + H+ | cytosol | 3.6.1.15, 3.6.1.5, 3.6.5.1 | CDD62867.1 | -
rxn00301_c0: GTP diphosphohydrolase (diphosphate-forming) | H2O + GTP => PPi + 2 H+ + GMP | cytosol | 3.6.1.19, 3.6.1.8 | CDD63967.1 | -
rxn05233_c0: 2'-Deoxyguanosine 5'-diphosphate:oxidized-thioredoxin 2'-oxidoreductase | GDP + trdrd => H2O + dGDP + trdox | cytosol | 1.17.4.1 | CDD65523.1 | -
rxn00063_c0: ATP diphosphohydrolase (diphosphate-forming) | H2O + ATP => PPi + AMP + 2 H+ | cytosol | 3.6.1.8 | CDD63967.1 | -
rxn02518_c0: 2'-Deoxyinosine-5'-triphosphate pyrophosphohydrolase | dITP + H2O => dIMP + PPi + 2 H+ | cytosol | 3.6.1.-, 3.6.1.19 | CDD64055.1 | -
rxn05232_c0: 2'-Deoxyadenosine 5'-triphosphate:oxydized-thioredoxin 2'-oxidoreductase | ATP + trdrd => H2O + dATP + trdox | cytosol | 1.17.4.2 | CDD62978.1 | -
rxn04457_c0: rxn04457 | 5-Hydroxy-2-oxo-4-ureido-2,5-dihydro-1H-imidazole-5-carboxylate => (R)-Allantoin + CO2 | cytosol | - | - | -
rxn00237_c0: ATP:GDP phosphotransferase | ATP + GDP => ADP + GTP | cytosol | 2.7.4.6 | - | -

Genes: CDD63204.1, CDD64390.1, CDD64955.1, CDD63105.1, CDD64055.1, CDD63980.1, CDD64296.1, CDD63290.1, CDD64272.1, CDD62978.1, CDD63790.1, CDD63175.1, CDD62877.1, CDD64951.1, CDD64596.1, CDD64073.1, CDD64080.1, CDD65363.1, CDD64556.1, CDD64072.1, CDD64078.1, CDD63728.1, CDD65610.1, CDD62867.1, CDD63967.1, CDD64906.1, CDD65523.1, CDD64076.1